AGORA2 Streptococcus pneumoniae OXC141: Terpenoid backbone biosynthesis
Organism: Streptococcus pneumoniae OXC141
9 reactions and 1 gene.

reaction | equation | compartment | EC | gene rule | PMID
1-deoxy-D-xylulose 5-phosphate synthase | Glyceraldehyde 3-phosphate + H+ + Pyruvate => CO2 + 1-deoxy-D-xylulose 5-phosphate | cytosol | 4.1.3.37 | - | -
1-deoxy-D-xylulose reductoisomerase | 1-deoxy-D-xylulose 5-phosphate + H+ + NADPH => 2-C-methyl-D-erythritol 4-phosphate + NADP+ | cytosol | 1.1.1.267 | - | -
2-C-methyl-D-erythritol 4-phosphate cytidylyltransferase | 2-C-methyl-D-erythritol 4-phosphate + CTP + H+ => 4-(cytidine 5-diphospho)-2-C-methyl-D-erythritol + Diphosphate | cytosol | 2.7.7.60 | SPNOXC_RS06130 | -
4-(cytidine 5-diphospho)-2-C-methyl-D-erythritol kinase | 4-(cytidine 5-diphospho)-2-C-methyl-D-erythritol + ATP => 2-phospho-4-(cytidine 5-diphospho)-2-C-methyl-D-erythritol + ADP + H+ | cytosol | 2.7.1.148 | - | -
2-C-methyl-D-erythritol 2,4-cyclodiphosphate synthase | 2-phospho-4-(cytidine 5-diphospho)-2-C-methyl-D-erythritol => 2-C-methyl-D-erythritol 2,4-cyclodiphosphate + CMP | cytosol | 4.6.1.12 | - | -
2C-methyl-D-erythritol 2,4 cyclodiphosphate dehydratase | 2-C-methyl-D-erythritol 2,4-cyclodiphosphate + NADH => 1-hydroxy-2-methyl-2-(E)-butenyl 4-diphosphate + H2O + NAD+ | cytosol | 1.17.7.1 | - | -
1-hydroxy-2-methyl-2-(E)-butenyl 4-diphosphate reductase (dmpp) | 1-hydroxy-2-methyl-2-(E)-butenyl 4-diphosphate + H+ + NADH => Dimethylallyl diphosphate + H2O + NAD+ | cytosol | 1.17.1.2 | - | -
prenyl transferase | Farnesyl diphosphate + 4 Isopentenyl diphosphate => all-trans-Heptaprenyl diphosphate + 4 Diphosphate | cytosol | 2.5.1.30 | - | -
all-trans-Heptaprenyltransferase | all-trans-Heptaprenyl diphosphate + Isopentenyl diphosphate => all-trans-Octaprenyl diphosphate + Diphosphate | cytosol | 2.5.1.90 | - | -